One subsystem of Model Exported from COBRA Toolbox (emilpaulitz/PCM), a genome-scale metabolic model of an organism or community that the file does not name: 4 reactions and 2 genes.

reaction | equation | compartment | EC | gene rule | PMID
chorismate hydroxymutase | 2 H+, proton + Chorismate + 2.85024 prot_Q9M9V6 → Isochorismate | chloroplast | 5.4.4.2 | At1g18870 | -
chorismate hydroxymutase (reversible) | Isochorismate + 9.62747 prot_Q9M9V6 → 2 H+, proton + Chorismate | chloroplast | 5.4.4.2 | At1g18870 | -
chorismate hydroxymutase | 2 H+, proton + Chorismate + 2.85887 prot_Q9S7H8 → Isochorismate | chloroplast | 5.4.4.2 | At1g74710 | -
chorismate hydroxymutase (reversible) | Isochorismate + 9.65664 prot_Q9S7H8 → 2 H+, proton + Chorismate | chloroplast | 5.4.4.2 | At1g74710 | -

Subsystem: MetaCyc:salicylate biosynthesis II